Gut microbiome atlas model msp_0479: Chloroalkane and chloroalkene degradation
Organism: [Eubacterium] sp. Marseille-P5640 (metagenomic species pangenome msp_0479)
5 reactions.
The model file names no subsystems; reactions are grouped by the subsystem or pathway that their identifiers have in BiGG, VMH, KEGG or MetaCyc, so a group may be only a fragment of its pathway.

1. Chloroacetaldehyde:NAD+ oxidoreductase (rxn03598), EC 1.2.1.3
   H2O + NAD + 2-Chloroethanal → NADH + 2 H+ + Chloroacetic acid  (cytosol)

2. trans-3-Chloro-2-propene-1-ol:NAD+ oxidoreductase (rxn14054), EC 1.1.1.1
   NAD + trans-3-Chloro-2-propene-1-ol ⇌ NADH + H+ + 3-Chloroallyl aldehyde  (cytosol)

3. rxn03552, EC 1.2.1.3
   H2O + 3-Chloroallyl aldehyde → 3 H+ + trans-3-Chloroacrylic acid  (cytosol)

4. cis-3-Chloro-2-propene-1-ol:NAD+ oxidoreductase (rxn14089), EC 1.1.1.1
   NAD + cis-3-Chloro-2-propene-1-ol ⇌ NADH + H+ + cis-3-Chloroallyl aldehyde  (cytosol)

5. rxn06890, EC 1.2.1.3
   H2O + cis-3-Chloroallyl aldehyde → 3 H+ + cis-3-Chloroacrylic acid  (cytosol)